Methanosaeta_concilii (thepanlab/ProStoichiometric): Methylglyoxal Metabolism
Organism: Methanothrix soehngenii
3 reactions and 2 genes.
The model file names no subsystems; reactions are grouped by the subsystem or pathway that their identifiers have in BiGG, VMH, KEGG or MetaCyc, so a group may be only a fragment of its pathway.

1. Aldose reductase (methylglyoxal), EC 1.1.1.-
   H+ + Methylglyoxal + NADPH => Acetol cytosol + NADP+  (cytosol)
   Genes: CP002565_1_325

2. Hydroxyacylglutathione hydrolase, EC 3.1.2.6
   H2O + (R)-S-Lactoylglutathione => Reduced glutathione + H+ + D-Lactate  (cytosol)
   Genes: CP002565_1_96

3. Lacaldehyde reductase (R-propane-1,2-diol forming), EC 1.1.1.77
   H+ + D-Lactaldehyde + NADH <=> (R)-Propane-1,2-diol + NAD+  (cytosol)

Genes: CP002565_1_325, CP002565_1_96